262209.27 (emmamglass/ProbioticsAndWomensHealth): Chloroalkane and chloroalkene degradation
Organism: Janibacter melonis
8 reactions and 15 genes.
The model file names no subsystems; reactions are grouped by the subsystem or pathway that their identifiers have in BiGG, VMH, KEGG or MetaCyc, so a group may be only a fragment of its pathway.
The model names genes by KEGG entries, such as mig:Metig_1207. These are probably homologs, not this organism's own genes.

1. Reduced Ferredoxin:Acetylene Oxidoreductase (Atp-Hydrolysing) (rxn06926_c), EC 1.18.6.1
   Ethyne + H2O + ATP + H+ + Reducedferredoxin <=> Ethylene + ADP + Phosphate + Oxidizedferredoxin  (cytosol)
   Genes: mig:Metig_1207

2. ethylene oxide hydrolase (rxn04074_c), EC 3.3.2.10
   1,2-Ethanediol => Ethylene oxide + H2O  (cytosol)
   Genes: masy:DPH57_08340 or haa:A5892_09075

3. cis-1,3-Dichloropropene chlorohydrolase (rxn03669_c), EC 3.8.1.5
   cis-1,3-Dichloropropene + H2O <=> H+ + Cl- + cis-3-Chloro-2-propene-1-ol  (cytosol)
   Genes: dia:Dtpsy_1592

4. 1,2-Dichloroethane halidohydrolase (rxn03596_c), EC 3.8.1.5
   Dutch liquid + H2O <=> 2-Chloroethanol + H+ + Cl-  (cytosol)
   Genes: dia:Dtpsy_1592

5. trans-1,3-Dichloropropene chlorohydrolase (rxn03668_c), EC 3.8.1.5
   trans-1,3-Dichloropropene + H2O <=> trans-3-Chloro-2-propene-1-ol + H+ + Cl-  (cytosol)
   Genes: dia:Dtpsy_1592

6. cis-3-Chloro-2-propene-1-ol:NAD+ oxidoreductase (rxn14089_c), EC 1.1.1.1
   cis-3-Chloro-2-propene-1-ol + NAD <=> cis-3-Chloroallyl aldehyde + NADH + H+  (cytosol)
   Genes: sai:Saci_2126 or mdx:BTO20_12475 or msm:MSMEG_6616 or lil:LA_0325 or hya:HY04AAS1_1631 or jme:EEW87_17020 or jme:EEW87_001140 or rpa:RPA2018 or tvo:TVG1348694 or nfa:NFA_12770

7. rxn06890 (rxn06890_c), EC 1.2.1.3
   H2O + cis-3-Chloroallyl aldehyde => cis-3-Chloroacrylic acid + 3 H+  (cytosol)
   Genes: sld:T261_0279

8. Chloroacetaldehyde:NAD+ oxidoreductase (rxn03598_c), EC 1.2.1.-, 1.2.1.3
   2-Chloroethanal + H2O + NAD <=> Chloroacetic acid + NADH + 2 H+  (cytosol)
   Genes: sld:T261_0279